One subsystem of EMBL GEMs Coprococcus eutactus ATCC 27759, a genome-scale metabolic model of Coprococcus eutactus ATCC 27759: 3 reactions and 3 genes.
The model file names no subsystems; reactions are grouped by the subsystem or pathway that their identifiers have in BiGG, VMH, KEGG or MetaCyc, so a group may be only a fragment of its pathway.

1. Acyl-CoA dehydrogenase (butanoyl-CoA), EC 1.3.99.2
   Crotonoyl-CoA + H+ + NADH -> Butanoyl-CoA + NAD+  (cytosol)
   Genes: NQ536_RS07075 [WP_004852934_1]

2. Acyl-CoA dehydrogenase (hexanoyl-CoA), EC 1.3.1.44
   H+ + Trans-Hex-2-enoyl-CoA + NADH -> Hexanoyl-CoA (n-C6:0CoA) + NAD+  (cytosol)
   Genes: NQ536_RS07075 [WP_004852934_1]

3. Fatty acid  CoA ligase  tetradecanoate
   ATP + CoA + Tetradecanoate (n-C14:0) -> AMP + Diphosphate + Tetradecanoyl-CoA (n-C14:0CoA)  (cytosol)
   Genes: NQ536_RS10240 [WP_004850217_1] or NQ536_RS13225 [WP_004852562_1]

Subsystem: Fatty Acid Degradation